AGORA2 Helicobacter pylori Hp H 34: Reactions with no subsystem
Organism: Helicobacter pylori Hp H 34
1 reaction.

- 0.0030965 10-Formyltetrahydrofolate + 0.0030965 2-Demethylmenaquinone 8 + 0.0030965 5-Methyltetrahydrofolate + 0.0030965 acyl carrier protein + 0.025011 Peptidoglycan polymer (n subunits) + 0.0030965 Adenosylcobalamin + 0.42793 L-alanine + 0.0030965 S-Adenosyl-L-methionine + 0.2467 L-arginine + 0.20083 L-asparagine + 0.20083 L-aspartate + 40.1102 ATP + 0.0030965 calcium(2+) + 0.0030965 Chloride + 0.010648 cardiolipin (tetraoctadecanoyl, n-C18:0) + 0.010648 cardiolipin (14-methyl-hexadecanoyl, anteiso-C17) + 0.010648 cardiolipin (15-methyl-hexadecanoyl, iso-C17) + 0.0030965 CoA + 0.0030965 Co2+ + 0.025011 core oligosaccharide lipid A + 0.084104 CTP + 0.0030965 Cu2+ + 0.076147 L-cysteine + 0.019483 dATP + 0.012562 dCTP + 0.012562 dGTP + DNA replication + 0.02504 dTDP-L-rhamnose + 0.019483 dTTP + 0.0030965 FAD + 0.0030965 Fe2+ + 0.0030965 Fe3+ + 0.21909 L-glutamine + 0.21909 L-glutamate + 0.50987 Glycine + 0.0030965 Reduced glutathione + 0.13541 GTP + 35.5403 H2O + 0.079264 L-histidine + 0.2418 L-isoleucine + 0.0030965 potassium + 0.02504 KDO(2)-lipid IV(A) with laurate + 0.37539 L-leucine + 0.28544 L-lysine + 0.1278 L-methionine + 0.0030965 magnesium + 0.0030965 Mn2+ + 0.0030965 Menaquinone 8 + 0.0030965 NAD+ + 0.0030965 NADP+ + 0.010648 phosphatidylethanolamine (dioctadecanoyl, n-C18:0) + 0.010648 Phosphatidylethanolamine (14-methyl-hexadecanoyl, anteiso-C17) + 0.010648 Phosphatidylethanolamine (15-methyl-hexadecanoyl, iso-C17) + 0.010648 Phosphatidylglycerol (dioctadecanoyl, n-C18:0) + 0.010648 Phosphatidylglycerol (14-methyl-hexadecanoyl, anteiso-C17) + 0.010648 Phosphatidylglycerol (15-methyl-hexadecanoyl, iso-C17) + 0.15452 L-phenylalanine + 0.0030965 Protoheme + 0.18435 L-proline + Protein biosynthesis + 0.0030965 Putrescine + 0.0030965 Pyridoxal 5-phosphate + 0.0030965 Ubiquinone-8 + 0.0030965 Riboflavin + RNA transcription + 0.17946 L-serine + 0.0030965 Siroheme + 0.0030965 sulfate + 0.0030965 Spermidine + 0.0030965 5,6,7,8-Tetrahydrofolate + 0.0030965 Thiamine diphosphate + 0.21107 L-threonine + 0.047202 L-tryptophan + 0.12068 L-tyrosine + 0.025011 Undecaprenyl diphosphate + 0.090832 UTP + 0.35223 L-valine + 0.0030965 Zinc => 0.025011 Peptidoglycan polymer (n-1 subunits) + 40 ADP + 0.0030965 apoprotein + Produced biomass + 0.0030965 Cobinamide + 0.0030965 5,6-Dimethylbenzimidazole + 40 H+ + 39.9969 phosphate + 0.48461 Diphosphate in the cytoplasm. bio1, no gene assigned.